One subsystem of 328812.163 (emmamglass/ProbioticsAndWomensHealth), a genome-scale metabolic model of Parabacteroides goldsteinii: 9 reactions and 11 genes.
The model file names no subsystems; reactions are grouped by the subsystem or pathway that their identifiers have in BiGG, VMH, KEGG or MetaCyc, so a group may be only a fragment of its pathway.
Identifiers like pca:Pcar_1397 are KEGG genes, often of other species, which seem to stand in for this genome's matching genes.

reaction | equation | compartment | EC | gene rule | PMID
2-Oxobutanoate formate lyase | 2-Oxobutyrate + CoA <=> Propionyl-CoA + Formate | cytosol | 2.3.1.-, 2.3.1.54 | pca:Pcar_1397 or parc:CI960_23050 | -
PTAALT-RXN | Phosphate + Propionyl-CoA <=> Propionyl phosphate + CoA | cytosol | 2.3.1.-, 2.3.1.222, 2.3.1.8 | parc:CI960_22940 | -
ATP:propanoate phosphotransferase | ATP + Propionate <=> ADP + Propionyl phosphate | cytosol | 2.7.2.1, 2.7.2.15 | pdi:BDI_3370 | -
Propanoate:CoA ligase (ADP-forming) | Propionate + ATP + CoA <=> ADP + Phosphate + Propionyl-CoA | cytosol | 6.2.1.13 | tpie:A7C91_02185 | -
Propionyladenylate:Coa Propionyltransferase | CoA + Propionyladenylate <=> AMP + H+ + Propionyl-CoA | cytosol | 6.2.1.1, 6.2.1.17 | rch:RUM_09930 or pdi:BDI_2255 or mrb:Mrub_1301 | -
Propane-1,2-diol:NAD+ oxidoreductase | 1,2-Propanediol + NAD <=> NADH + H+ + L-Lactaldehyde | cytosol | 1.1.1.77 | fgl:EM308_07645 | -
Glycerone-Phosphate Phosphate-Lyase (Methylglyoxal-Forming) | Glycerone-phosphate => Phosphate + 2-Oxopropanal | cytosol | 4.2.3.3 | pdi:BDI_2060 | -
R02528 | NADPH + H+ + 2-Oxopropanal <=> Acetol + NADP | cytosol | 1.1.1.- | pdi:BDI_0696 | -
ATP:propanoate adenyltransferase | ATP + Propionate => Propionyladenylate + PPi | cytosol | 6.2.1.1, 6.2.1.17 | rch:RUM_09930 or pdi:BDI_2255 or mrb:Mrub_1301 | -

Genes: pca:Pcar_1397, parc:CI960_23050, parc:CI960_22940, tpie:A7C91_02185, fgl:EM308_07645, pdi:BDI_3370, pdi:BDI_2060, pdi:BDI_0696, rch:RUM_09930, pdi:BDI_2255, mrb:Mrub_1301

Subsystem: Propanoate metabolism